De Novo Triacylglycerol Biosynthesis TG(i-20:0/19:0/22:0) (PW165552)

Organism: Bos taurus
Category: Metabolic
Propagated by homology from PW040984

Summary
A triglyceride (TG, triacylglycerol, TAG, or triacylglyceride) is an ester derived from glycerol and three fatty acids. Triglycerides are the main constituents of body fat in humans and other animals, as well as vegetable fat. They are also present in the blood to enable the bidirectional transference of adipose fat and blood glucose from the liver, and are a major component of human skin oils. (Wikipedia) De novo biosynthesis of triglycerides is also known as the phosphatidic acid pathway, and it is mainly associated with the liver and adipose tissue. All membrane-localized enzymes are coloured dark green in the image. First, dihydroxyacetone phosphate (or glycerone phosphate) from glycolysis is used by the cytosolic enzyme glycerol-3-phosphate dehydrogenase [NAD(+)] to synthesize sn-glycerol 3-phosphate. Second, the mitochondrial outer membrane enzyme glycerol-3-phosphate acyltransferase esterifies an acyl-group to the sn-1 position of sn-glycerol 3-phosphate to form 1-acyl-sn-glycerol 3-phosphate (lysophosphatidic acid or LPA). The next three steps are localized to the endoplasmic reticulum membrane. The enzyme 1-acyl-sn-glycerol-3-phosphate acyltransferase converts LPA into phosphatidic acid (1,2-diacyl-sn-glycerol 3-phosphate) by esterifying an acyl-group to the sn-2 position of the glycerol backbone. Next, magnesium-dependent phosphatidate phosphatase catalyzes the conversion of phosphatidic acid into diacylglycerol. Last, the enzyme diacylglycerol O-acyltransferase synthesizes triacylglycerol from diacylglycerol and a fatty acyl-CoA.

Proteins
Glycerol-3-phosphate dehydrogenase [NAD(+)], cytoplasmic (GPD1, Q5EA88)

Metabolites
Coenzyme A; DG(i-20:0/19:0/0:0); Dihydroxyacetone phosphate; Docosanoyl-CoA; Glycerol 3-phosphate; Hydrogen Ion; Isoeicosanoyl-CoA; LysoPA(i-20:0/0:0); NAD; NADH; Nonadecanoyl-CoA; PA(i-20:0/19:0); Phosphate; TG(i-20:0/19:0/22:0); Water

Reactions among these elements
1. Dihydroxyacetone phosphate + NADH => Glycerol 3-phosphate + NAD; enzyme: Glycerol-3-phosphate dehydrogenase [NAD(+)], cytoplasmic (GPD1)
2. Isoeicosanoyl-CoA + Glycerol 3-phosphate => Coenzyme A + LysoPA(i-20:0/0:0); enzyme: Glycerol-3-phosphate acyltransferase (GNPAT)
3. LysoPA(i-20:0/0:0) + Nonadecanoyl-CoA => Coenzyme A + PA(i-20:0/19:0); enzyme: 1-Acyl-sn-glycerol-3-phosphate acyltransferase (AGPAT1)
4. PA(i-20:0/19:0) + Water => DG(i-20:0/19:0/0:0) + Phosphate; enzyme: Phosphatidate phosphatase
5. DG(i-20:0/19:0/0:0) + Docosanoyl-CoA => TG(i-20:0/19:0/22:0) + Coenzyme A; enzyme: Diacylglycerol O-acyltransferase